One subsystem of Generated by homology with MetaCyc database (JunGeng/Microbiota-D3), a genome-scale metabolic model of Faecalibacterium prausnitzii: 3 reactions and 3 genes.

reaction | equation | compartment | EC | gene rule | PMID
2,3-bisphosphoglycerate-independent phosphoglycerate mutase;2,3-bisphosphoglycerate-dependent phosphoglycerate mutase;cofactor-independent phosphoglycerate mutase | 2-phospho-D-glycerate <=> 3-phospho-D-glycerate | system | 5.4.2.12 | WP_005931058.1 | -
enolase;phosphoglycerate enolase;phosphopyruvate hydratase | 2-phospho-D-glycerate <=> phosphoenolpyruvate + H2O | system | 4.2.1.11 | WP_005931378.1 | -
pyruvate kinase | ADP + phosphoenolpyruvate + H+ => ATP + pyruvate | system | 2.7.1.40 | WP_005931050.1 | -

Genes: WP_005931058.1, WP_005931378.1, WP_005931050.1

Subsystem: photosynthetic 3-hydroxybutanoate biosynthesis (engineered)